Pathway: Biosynthesis of secondary metabolites - Corynebacterium pseudogenitalium (part 1 of 2)
KEGG pathway cpsl01110
Organism: Corynebacterium pseudogenitalium (Prokaryotes > Bacteria > Actinomycetota > Corynebacterium)
The steps and any description are KEGG's general ones. This genome's genes are matched to them by orthology.
Only part of this genome's gene assignments is listed here.
Class: Pathway map

[Histidine biosynthesis, PRPP => histidine (module M00026, complete in this genome)]
1) 5-Phospho-alpha-D-ribose 1-diphosphate <=> 1-(5-Phospho-D-ribosyl)-ATP. 1-(5-Phospho-D-ribosyl)-ATP + Diphosphate <=> ATP + 5-Phospho-alpha-D-ribose 1-diphosphate (R01071, EC 2.4.2.17). Catalysed by ATP phosphoribosyltransferase: hisG (KBP54_05880).
2) 1-(5-Phospho-D-ribosyl)-ATP <=> Phosphoribosyl-AMP. 1-(5-Phospho-D-ribosyl)-ATP + H2O <=> Phosphoribosyl-AMP + Diphosphate (R04035, EC 3.6.1.31). Catalysed by phosphoribosyl-ATP pyrophosphohydrolase: KBP54_05885.
3) Phosphoribosyl-AMP <=> 5-(5-Phospho-D-ribosylaminoformimino)-1-(5-phosphoribosyl)-imidazole-4-carboxamide. Phosphoribosyl-AMP + H2O <=> 5-(5-Phospho-D-ribosylaminoformimino)-1-(5-phosphoribosyl)-imidazole-4-carboxamide (R04037, EC 3.5.4.19). Catalysed by phosphoribosyl-AMP cyclohydrolase: hisI (KBP54_07195).
4) 5-(5-Phospho-D-ribosylaminoformimino)-1-(5-phosphoribosyl)-imidazole-4-carboxamide <=> N-(5'-Phospho-D-1'-ribulosylformimino)-5-amino-1-(5''-phospho-D-ribosyl)-4-imidazolecarboxamide (R04640, EC 5.3.1.16). Catalysed by phosphoribosyl isomerase A: priA (KBP54_07210).
5) N-(5'-Phospho-D-1'-ribulosylformimino)-5-amino-1-(5''-phospho-D-ribosyl)-4-imidazolecarboxamide <=> D-erythro-1-(Imidazol-4-yl)glycerol 3-phosphate. N-(5'-Phospho-D-1'-ribulosylformimino)-5-amino-1-(5''-phospho-D-ribosyl)-4-imidazolecarboxamide + L-Glutamine <=> D-erythro-1-(Imidazol-4-yl)glycerol 3-phosphate + 1-(5'-Phosphoribosyl)-5-amino-4-imidazolecarboxamide + L-Glutamate (R04558, EC 4.3.2.10). Catalysed by imidazole glycerol-phosphate synthase subunit HisF: hisF (KBP54_07200); imidazole glycerol-phosphate synthase subunit HisH: hisH (KBP54_07215).
6) D-erythro-1-(Imidazol-4-yl)glycerol 3-phosphate <=> 3-(Imidazol-4-yl)-2-oxopropyl phosphate. D-erythro-1-(Imidazol-4-yl)glycerol 3-phosphate <=> 3-(Imidazol-4-yl)-2-oxopropyl phosphate + H2O (R03457, EC 4.2.1.19). Catalysed by imidazoleglycerol-phosphate dehydratase: hisB (KBP54_07230).
7) 3-(Imidazol-4-yl)-2-oxopropyl phosphate <=> L-Histidinol phosphate. Reaction R03243.
8) L-Histidinol phosphate <=> L-Histidinol. L-Histidinol phosphate + H2O <=> L-Histidinol + Orthophosphate (R03013, EC 3.1.3.15). Catalysed by histidinol-phosphatase: hisN (KBP54_03295).
9) L-Histidinol <=> L-Histidinal. L-Histidinol + NAD+ <=> L-Histidinal + NADH + H+ (R03012, EC 1.1.1.23). Catalysed by histidinol dehydrogenase: hisD (KBP54_07240).
10) L-Histidinal <=> L-Histidine. L-Histidinal + H2O + NAD+ <=> L-Histidine + NADH + H+ (R01163, EC 1.1.1.23). Catalysed by histidinol dehydrogenase: hisD.

[Valine/isoleucine biosynthesis, pyruvate => valine / 2-oxobutanoate => isoleucine (module M00019, complete in this genome)]
1) Pyruvate <=> (S)-2-Acetolactate. (S)-2-Acetolactate + CO2 <=> 2 Pyruvate (R00226, EC 2.2.1.6). Catalysed by acetolactate synthase I/II/III large subunit: KBP54_05140; acetolactate synthase I/III small subunit: ilvN (KBP54_05145).
2) (S)-2-Acetolactate <=> 3-Hydroxy-3-methyl-2-oxobutanoic acid (R05071, EC 1.1.1.86). Catalysed by ketol-acid reductoisomerase: ilvC (KBP54_05150).
3) 3-Hydroxy-3-methyl-2-oxobutanoic acid <=> (R)-2,3-Dihydroxy-3-methylbutanoate. (R)-2,3-Dihydroxy-3-methylbutanoate + NADP+ <=> 3-Hydroxy-3-methyl-2-oxobutanoic acid + NADPH + H+ (R04440, EC 1.1.1.86). Catalysed by ketol-acid reductoisomerase: ilvC.
  Alternative to steps 2-3: (S)-2-Acetolactate => (R)-2,3-Dihydroxy-3-methylbutanoate. (R)-2,3-Dihydroxy-3-methylbutanoate + NADP+ <=> (S)-2-Acetolactate + NADPH + H+ (R04439, EC 1.1.1.86). Catalysed by ketol-acid reductoisomerase: ilvC.
4) (R)-2,3-Dihydroxy-3-methylbutanoate <=> 3-Methyl-2-oxobutanoic acid. (R)-2,3-Dihydroxy-3-methylbutanoate <=> 3-Methyl-2-oxobutanoic acid + H2O (R04441, EC 4.2.1.9). Catalysed by dihydroxy-acid dehydratase: ilvD (KBP54_05125).
5) 3-Methyl-2-oxobutanoic acid <=> L-Valine. Reaction R01214.
6) New starting compound: 2-Oxobutanoate <=> (S)-2-Aceto-2-hydroxybutanoate. Pyruvate + 2-Oxobutanoate <=> (S)-2-Aceto-2-hydroxybutanoate + CO2 (R08648, EC 2.2.1.6). Catalysed by acetolactate synthase I/II/III large subunit: KBP54_05140; acetolactate synthase I/III small subunit: ilvN.
7) (S)-2-Aceto-2-hydroxybutanoate <=> (R)-3-Hydroxy-3-methyl-2-oxopentanoate (R05069, EC 1.1.1.86). Catalysed by ketol-acid reductoisomerase: ilvC.
8) (R)-3-Hydroxy-3-methyl-2-oxopentanoate <=> (R)-2,3-Dihydroxy-3-methylpentanoate. (R)-2,3-Dihydroxy-3-methylpentanoate + NADP+ <=> (R)-3-Hydroxy-3-methyl-2-oxopentanoate + NADPH + H+ (R05068, EC 1.1.1.86). Catalysed by ketol-acid reductoisomerase: ilvC.
9) (R)-2,3-Dihydroxy-3-methylpentanoate <=> (S)-3-Methyl-2-oxopentanoic acid. (R)-2,3-Dihydroxy-3-methylpentanoate <=> (S)-3-Methyl-2-oxopentanoic acid + H2O (R05070, EC 4.2.1.9). Catalysed by dihydroxy-acid dehydratase: ilvD.
10) (S)-3-Methyl-2-oxopentanoic acid <=> L-Isoleucine. Reaction R02199.

[C5 isoprenoid biosynthesis, non-mevalonate pathway (module M00096, complete in this genome)]
1) D-Glyceraldehyde 3-phosphate + Pyruvate <=> 1-Deoxy-D-xylulose 5-phosphate. Pyruvate + D-Glyceraldehyde 3-phosphate <=> 1-Deoxy-D-xylulose 5-phosphate + CO2 (R05636, EC 2.2.1.7). Catalysed by 1-deoxy-D-xylulose-5-phosphate synthase: dxs (KBP54_06535).
2) 1-Deoxy-D-xylulose 5-phosphate <=> 2-C-Methyl-D-erythritol 4-phosphate. 2-C-Methyl-D-erythritol 4-phosphate + NADP+ <=> 1-Deoxy-D-xylulose 5-phosphate + NADPH + H+ (R05688, EC 1.1.1.267). Catalysed by 1-deoxy-D-xylulose-5-phosphate reductoisomerase: dxr (KBP54_06985).
3) 2-C-Methyl-D-erythritol 4-phosphate <=> 4-(Cytidine 5'-diphospho)-2-C-methyl-D-erythritol. 2-C-Methyl-D-erythritol 4-phosphate + CTP <=> 4-(Cytidine 5'-diphospho)-2-C-methyl-D-erythritol + Diphosphate (R05633, EC 2.7.7.60). Catalysed by 2-C-methyl-D-erythritol 4-phosphate cytidylyltransferase: ispD (KBP54_09285).
4) 4-(Cytidine 5'-diphospho)-2-C-methyl-D-erythritol <=> 2-Phospho-4-(cytidine 5'-diphospho)-2-C-methyl-D-erythritol. Reaction R05634.
5) 2-Phospho-4-(cytidine 5'-diphospho)-2-C-methyl-D-erythritol <=> 2-C-Methyl-D-erythritol 2,4-cyclodiphosphate. 2-Phospho-4-(cytidine 5'-diphospho)-2-C-methyl-D-erythritol <=> 2-C-Methyl-D-erythritol 2,4-cyclodiphosphate + CMP (R05637, EC 4.6.1.12). Catalysed by 2-C-methyl-D-erythritol 2,4-cyclodiphosphate synthase: ispF (KBP54_09280).
6) 2-C-Methyl-D-erythritol 2,4-cyclodiphosphate <=> 1-Hydroxy-2-methyl-2-butenyl 4-diphosphate. 2-C-Methyl-D-erythritol 2,4-cyclodiphosphate + 2 Reduced ferredoxin <=> 1-Hydroxy-2-methyl-2-butenyl 4-diphosphate + H2O + 2 Oxidized ferredoxin (R08689, EC 1.17.7.1). Catalysed by (E)-4-hydroxy-3-methylbut-2-enyl-diphosphate synthase: ispG (KBP54_06975). Alternatively: 1-Hydroxy-2-methyl-2-butenyl 4-diphosphate + H2O + Oxidized flavodoxin <=> 2-C-Methyl-D-erythritol 2,4-cyclodiphosphate + Reduced flavodoxin (R10859, EC 1.17.7.3). Catalysed by (E)-4-hydroxy-3-methylbut-2-enyl-diphosphate synthase: ispG.
7) 1-Hydroxy-2-methyl-2-butenyl 4-diphosphate <=> Isopentenyl diphosphate. Reaction R05884.
8) Isopentenyl diphosphate <=> Dimethylallyl diphosphate (R01123, EC 5.3.3.2). Catalysed by isopentenyl-diphosphate Delta-isomerase: idi (KBP54_08315).

[Tryptophan biosynthesis, chorismate => tryptophan (module M00023, complete in this genome)]
1) Chorismate <=> Anthranilate. Reaction R00985 or R00986.
2) Anthranilate <=> N-(5-Phospho-D-ribosyl)anthranilate. N-(5-Phospho-D-ribosyl)anthranilate + Diphosphate <=> Anthranilate + 5-Phospho-alpha-D-ribose 1-diphosphate (R01073, EC 2.4.2.18). Catalysed by anthranilate phosphoribosyltransferase: trpD (KBP54_11040).
3) N-(5-Phospho-D-ribosyl)anthranilate <=> 1-(2-Carboxyphenylamino)-1-deoxy-D-ribulose 5-phosphate (R03509, EC 5.3.1.24). Catalysed by indole-3-glycerol phosphate synthase / phosphoribosylanthranilate isomerase: trpCF (KBP54_11045); phosphoribosyl isomerase A: priA.
4) 1-(2-Carboxyphenylamino)-1-deoxy-D-ribulose 5-phosphate <=> Indoleglycerol phosphate. 1-(2-Carboxyphenylamino)-1-deoxy-D-ribulose 5-phosphate <=> Indoleglycerol phosphate + CO2 + H2O (R03508, EC 4.1.1.48). Catalysed by indole-3-glycerol phosphate synthase / phosphoribosylanthranilate isomerase: trpCF.
5) Indoleglycerol phosphate <=> L-Tryptophan. L-Serine + Indoleglycerol phosphate <=> L-Tryptophan + D-Glyceraldehyde 3-phosphate + H2O (R02722, EC 4.2.1.20). Catalysed by tryptophan synthase alpha chain: trpA (KBP54_11055); tryptophan synthase beta chain: trpB (KBP54_10820), trpB (KBP54_11050).

[Leucine biosynthesis, 2-oxoisovalerate => 2-oxoisocaproate (module M00432, complete in this genome)]
1) 3-Methyl-2-oxobutanoic acid + Acetyl-CoA <=> alpha-Isopropylmalate. alpha-Isopropylmalate + CoA <=> Acetyl-CoA + 3-Methyl-2-oxobutanoic acid + H2O (R01213, EC 2.3.3.13). Catalysed by 2-isopropylmalate synthase: leuA (KBP54_00775).
2) alpha-Isopropylmalate <=> (2R,3S)-3-Isopropylmalate. alpha-Isopropylmalate <=> 2-Isopropylmaleate + H2O (R03968, EC 4.2.1.33). Catalysed by 3-isopropylmalate/(R)-2-methylmalate dehydratase large subunit: leuC (KBP54_05240); 3-isopropylmalate/(R)-2-methylmalate dehydratase small subunit: leuD (KBP54_05245). Then: (2R,3S)-3-Isopropylmalate <=> 2-Isopropylmaleate + H2O (R04001, EC 4.2.1.33). Catalysed by 3-isopropylmalate/(R)-2-methylmalate dehydratase large subunit: leuC; 3-isopropylmalate/(R)-2-methylmalate dehydratase small subunit: leuD.
3) (2R,3S)-3-Isopropylmalate => 4-Methyl-2-oxopentanoate. (2R,3S)-3-Isopropylmalate + NAD+ <=> (2S)-2-Isopropyl-3-oxosuccinate + NADH + H+ (R04426, EC 1.1.1.85). Catalysed by 3-isopropylmalate dehydrogenase: KBP54_05180. Then: 4-Methyl-2-oxopentanoate + CO2 <=> (2S)-2-Isopropyl-3-oxosuccinate (R01652). Non-enzymatic.

[dTDP-L-Rha biosynthesis, Glc-1P => dTDP-L-Rha (module M00793, complete in this genome)]
1) D-Glucose 1-phosphate <=> dTDP-glucose. dTTP + D-Glucose 1-phosphate <=> Diphosphate + dTDP-glucose (R02328, EC 2.7.7.24). Catalysed by glucose-1-phosphate thymidylyltransferase: rfbA (KBP54_01075).
2) dTDP-glucose <=> dTDP-4-oxo-6-deoxy-D-glucose. dTDP-glucose <=> dTDP-4-oxo-6-deoxy-D-glucose + H2O (R06513, EC 4.2.1.46). Catalysed by dTDP-glucose 4,6-dehydratase: rfbB (KBP54_01090).
3) dTDP-4-oxo-6-deoxy-D-glucose <=> dTDP-4-dehydro-beta-L-rhamnose (R06514, EC 5.1.3.13). Catalysed by dTDP-4-dehydrorhamnose 3,5-epimerase/reductase: rfbD (KBP54_01085).
4) dTDP-4-dehydro-beta-L-rhamnose <=> dTDP-L-rhamnose. dTDP-L-rhamnose + NADP+ <=> dTDP-4-dehydro-beta-L-rhamnose + NADPH + H+ (R02777, EC 1.1.1.133). Catalysed by dTDP-4-dehydrorhamnose 3,5-epimerase/reductase: rfbD.

[Cysteine biosynthesis, serine => cysteine (module M00021, complete in this genome)]
1) L-Serine <=> O-Acetyl-L-serine. L-Serine + Acetyl-CoA <=> O-Acetyl-L-serine + CoA (R00586, EC 2.3.1.30). Catalysed by serine O-acetyltransferase: cysE (KBP54_09025).
2) O-Acetyl-L-serine + Hydrogen sulfide <=> L-Cysteine. O-Acetyl-L-serine + Hydrogen sulfide <=> L-Cysteine + Acetate (R00897, EC 2.5.1.47). Catalysed by cysteine synthase: cysK (KBP54_09020).

[Menaquinone biosynthesis, chorismate (+ polyprenyl-PP) => menaquinol (module M00116, partly present)]
1) Chorismate <=> Isochorismate (R01717, EC 5.4.4.2). Catalysed by isochorismate synthase: KBP54_05195.
2) Isochorismate <=> 2-Succinyl-5-enolpyruvyl-6-hydroxy-3-cyclohexene-1-carboxylate. Isochorismate + 2-Oxoglutarate <=> 2-Succinyl-5-enolpyruvyl-6-hydroxy-3-cyclohexene-1-carboxylate + CO2 (R08165, EC 2.2.1.9). Catalysed by 2-succinyl-5-enolpyruvyl-6-hydroxy-3-cyclohexene-1-carboxylate synthase: menD (KBP54_01645).
3) 2-Succinyl-5-enolpyruvyl-6-hydroxy-3-cyclohexene-1-carboxylate <=> (1R,6R)-6-Hydroxy-2-succinylcyclohexa-2,4-diene-1-carboxylate. Reaction R08166.
4) (1R,6R)-6-Hydroxy-2-succinylcyclohexa-2,4-diene-1-carboxylate <=> 2-Succinylbenzoate. 2-Succinylbenzoate + H2O <=> (1R,6R)-6-Hydroxy-2-succinylcyclohexa-2,4-diene-1-carboxylate (R04031, EC 4.2.1.113). Catalysed by o-succinylbenzoate synthase: KBP54_01630.
5) 2-Succinylbenzoate <=> 2-Succinylbenzoyl-CoA. ATP + 2-Succinylbenzoate + CoA <=> AMP + Diphosphate + 2-Succinylbenzoyl-CoA (R04030, EC 6.2.1.26). Catalysed by o-succinylbenzoate---CoA ligase: menE (KBP54_01515).
6) 2-Succinylbenzoyl-CoA <=> 1,4-Dihydroxy-2-naphthoyl-CoA. 2-Succinylbenzoyl-CoA <=> 1,4-Dihydroxy-2-naphthoyl-CoA + H2O (R07263, EC 4.1.3.36). Catalysed by naphthoate synthase: KBP54_01610.
7) 1,4-Dihydroxy-2-naphthoyl-CoA <=> 1,4-Dihydroxy-2-naphthoate. Reaction R07262.
8) 1,4-Dihydroxy-2-naphthoate + all-trans-Polyprenyl diphosphate <=> Demethylmenaquinol. all-trans-Polyprenyl diphosphate + 1,4-Dihydroxy-2-naphthoate <=> Demethylmenaquinol + Diphosphate + CO2 (R10757, EC 2.5.1.74). Catalysed by 1,4-dihydroxy-2-naphthoate polyprenyltransferase: KBP54_01505.
9) Demethylmenaquinol <=> Menaquinol. Demethylmenaquinol + S-Adenosyl-L-methionine <=> Menaquinol + S-Adenosyl-L-homocysteine (R09736, EC 2.1.1.163). Catalysed by demethylmenaquinone methyltransferase / 2-methoxy-6-polyprenyl-1,4-benzoquinol methylase: KBP54_01660.

[Heme biosynthesis, plants and bacteria, glutamate => heme (module M00121, partly present)]
1) L-Glutamate <=> L-Glutamyl-tRNA(Glu). tRNA(Glu) + L-Glutamate + ATP <=> L-Glutamyl-tRNA(Glu) + Diphosphate + AMP (R05578, EC 6.1.1.17). Catalysed by glutamyl-tRNA synthetase: gluQRS (KBP54_00700), gltX (KBP54_05200).
2) L-Glutamyl-tRNA(Glu) <=> (S)-4-Amino-5-oxopentanoate. Reaction R04109.
3) (S)-4-Amino-5-oxopentanoate <=> 5-Aminolevulinate. 5-Aminolevulinate <=> (S)-4-Amino-5-oxopentanoate (R02272, EC 5.4.3.8). Catalysed by glutamate-1-semialdehyde 2,1-aminomutase: hemL (KBP54_01320).
4) 5-Aminolevulinate <=> Porphobilinogen. 2 5-Aminolevulinate <=> Porphobilinogen + 2 H2O (R00036, EC 4.2.1.24). Catalysed by porphobilinogen synthase: hemB (KBP54_01275).
5) Porphobilinogen <=> Hydroxymethylbilane. 4 Porphobilinogen + H2O <=> Hydroxymethylbilane + 4 Ammonia (R00084, EC 2.5.1.61). Catalysed by hydroxymethylbilane synthase: hemC (KBP54_01265).
6) Hydroxymethylbilane <=> Uroporphyrinogen III. Hydroxymethylbilane <=> Uroporphyrinogen III + H2O (R03165, EC 4.2.1.75). Catalysed by uroporphyrinogen III methyltransferase / synthase: KBP54_01270.
7) Uroporphyrinogen III <=> Coproporphyrinogen III. Uroporphyrinogen III <=> Coproporphyrinogen III + 4 CO2 (R03197, EC 4.1.1.37). Catalysed by uroporphyrinogen decarboxylase: hemE (KBP54_01290).
8) Coproporphyrinogen III <=> Protoporphyrinogen IX. Reaction R03220 or R06895.
9) Protoporphyrinogen IX => Protoporphyrin. Reaction R03222 or R09489 or R12605.
10) Protoporphyrin <=> Heme. Reaction R00310.

[Lysine biosynthesis, DAP aminotransferase pathway, aspartate => lysine (module M00527, partly present)]
1) L-Aspartate <=> 4-Phospho-L-aspartate. Reaction R00480.
2) 4-Phospho-L-aspartate <=> L-Aspartate 4-semialdehyde. L-Aspartate 4-semialdehyde + Orthophosphate + NADP+ <=> 4-Phospho-L-aspartate + NADPH + H+ (R02291, EC 1.2.1.11). Catalysed by aspartate-semialdehyde dehydrogenase: KBP54_00790.
3) L-Aspartate 4-semialdehyde <=> (2S,4S)-4-Hydroxy-2,3,4,5-tetrahydrodipicolinate. L-Aspartate 4-semialdehyde + Pyruvate <=> (2S,4S)-4-Hydroxy-2,3,4,5-tetrahydrodipicolinate + H2O (R10147, EC 4.3.3.7). Catalysed by 4-hydroxy-tetrahydrodipicolinate synthase: dapA (KBP54_06815).
4) (2S,4S)-4-Hydroxy-2,3,4,5-tetrahydrodipicolinate <=> 2,3,4,5-Tetrahydrodipicolinate. 2,3,4,5-Tetrahydrodipicolinate + NAD+ + H2O <=> (2S,4S)-4-Hydroxy-2,3,4,5-tetrahydrodipicolinate + NADH + H+ (R04198, EC 1.17.1.8). Catalysed by 4-hydroxy-tetrahydrodipicolinate reductase: dapB (KBP54_06825). Alternatively: 2,3,4,5-Tetrahydrodipicolinate + NADP+ + H2O <=> (2S,4S)-4-Hydroxy-2,3,4,5-tetrahydrodipicolinate + NADPH + H+ (R04199, EC 1.17.1.8). Catalysed by 4-hydroxy-tetrahydrodipicolinate reductase: dapB.
5) 2,3,4,5-Tetrahydrodipicolinate <=> LL-2,6-Diaminoheptanedioate. Reaction R07613.
6) LL-2,6-Diaminoheptanedioate <=> meso-2,6-Diaminoheptanedioate. Reaction R02735.
7) meso-2,6-Diaminoheptanedioate <=> L-Lysine. meso-2,6-Diaminoheptanedioate <=> L-Lysine + CO2 (R00451, EC 4.1.1.20). Catalysed by diaminopimelate decarboxylase: lysA (KBP54_04790).

[Shikimate pathway, phosphoenolpyruvate + erythrose-4P => chorismate (module M00022, partly present)]
1) Phosphoenolpyruvate + D-Erythrose 4-phosphate <=> 2-Dehydro-3-deoxy-D-arabino-heptonate 7-phosphate. Phosphoenolpyruvate + D-Erythrose 4-phosphate + H2O <=> 2-Dehydro-3-deoxy-D-arabino-heptonate 7-phosphate + Orthophosphate (R01826, EC 2.5.1.54). Catalysed by 3-deoxy-7-phosphoheptulonate synthase: KBP54_07515.
2) 2-Dehydro-3-deoxy-D-arabino-heptonate 7-phosphate <=> 3-Dehydroquinate. 2-Dehydro-3-deoxy-D-arabino-heptonate 7-phosphate <=> 3-Dehydroquinate + Orthophosphate (R03083, EC 4.2.3.4). Catalysed by 3-dehydroquinate synthase: aroB (KBP54_06280).
3) 3-Dehydroquinate <=> 3-Dehydroshikimate. 3-Dehydroquinate <=> 3-Dehydroshikimate + H2O (R03084, EC 4.2.1.10). Catalysed by 3-dehydroquinate dehydratase II: aroQ (KBP54_06275).
4) 3-Dehydroshikimate <=> Shikimate. Reaction R02413.
5) Shikimate <=> Shikimate 3-phosphate. Reaction R02412.
6) Shikimate 3-phosphate <=> 5-O-(1-Carboxyvinyl)-3-phosphoshikimate. Phosphoenolpyruvate + Shikimate 3-phosphate <=> Orthophosphate + 5-O-(1-Carboxyvinyl)-3-phosphoshikimate (R03460, EC 2.5.1.19). Catalysed by 3-phosphoshikimate 1-carboxyvinyltransferase: aroA (KBP54_02835).
7) 5-O-(1-Carboxyvinyl)-3-phosphoshikimate <=> Chorismate. 5-O-(1-Carboxyvinyl)-3-phosphoshikimate <=> Chorismate + Orthophosphate (R01714, EC 4.2.3.5). Catalysed by chorismate synthase: aroC (KBP54_06290).

[Trehalose biosynthesis, D-glucose-1P => trehalose (module M00565, partly present)]
1) D-Glucose 1-phosphate <=> ADP-glucose. ATP + D-Glucose 1-phosphate <=> Diphosphate + ADP-glucose (R00948, EC 2.7.7.27). Catalysed by glucose-1-phosphate adenylyltransferase: glgC (KBP54_04540).
2) ADP-glucose <=> Amylose. Reaction R02421.
3) Amylose <=> Starch (R02110, EC 2.4.1.18). Catalysed by 1,4-alpha-glucan branching enzyme: glgB (KBP54_04990).
4) Starch <=> Maltodextrin. Starch + n H2O <=> (n+1) Maltodextrin (R11261, EC 3.2.1.68). Catalysed by isoamylase: glgX (KBP54_07260).
5) Maltodextrin <=> 1-alpha-D-[(1->4)-alpha-D-Glucosyl](n-1)-alpha-D-glucopyranoside (R01824, EC 5.4.99.15). Catalysed by (1->4)-alpha-D-glucan 1-alpha-D-glucosylmutase: treY (KBP54_07275).
6) 1-alpha-D-[(1->4)-alpha-D-Glucosyl](n-1)-alpha-D-glucopyranoside <=> alpha,alpha-Trehalose. 1-alpha-D-[(1->4)-alpha-D-Glucosyl](n-1)-alpha-D-glucopyranoside + H2O <=> alpha,alpha-Trehalose + Maltodextrin (R11256, EC 3.2.1.141). Catalysed by maltooligosyltrehalose trehalohydrolase: treZ (KBP54_07300).

[Threonine biosynthesis, aspartate => homoserine => threonine (module M00018, partly present)]
1) L-Aspartate <=> 4-Phospho-L-aspartate. Reaction R00480.
2) 4-Phospho-L-aspartate <=> L-Aspartate 4-semialdehyde. Reaction R02291 (KBP54_00790), as in step 2 of module M00527.
3) L-Aspartate 4-semialdehyde <=> L-Homoserine. Reaction R01773 or R01775.
4) L-Homoserine <=> O-Phospho-L-homoserine. ATP + L-Homoserine <=> ADP + O-Phospho-L-homoserine (R01771, EC 2.7.1.39). Catalysed by homoserine kinase: thrB (KBP54_04800).
5) O-Phospho-L-homoserine <=> L-Threonine. O-Phospho-L-homoserine + H2O <=> L-Threonine + Orthophosphate (R01466, EC 4.2.3.1). Catalysed by threonine synthase: thrC (KBP54_07770).

[Ornithine-ammonia cycle (module M00978, partly present)]
1) Ammonia <=> L-Glutamine. Reaction R00253.
2) L-Glutamine <=> Carbamoyl phosphate. 2 ATP + L-Glutamine + HCO3- + H2O <=> 2 ADP + Orthophosphate + L-Glutamate + Carbamoyl phosphate (R00575, EC 6.3.5.5). Catalysed by carbamoyl-phosphate synthase large subunit: carB (KBP54_06225); carbamoyl-phosphate synthase small subunit: carA (KBP54_06230).
3) Carbamoyl phosphate <=> L-Citrulline. Carbamoyl phosphate + L-Ornithine <=> Orthophosphate + L-Citrulline (R01398, EC 2.1.3.3). Catalysed by ornithine carbamoyltransferase: argF (KBP54_05505).
4) L-Citrulline <=> N-(L-Arginino)succinate. Reaction R01954.
5) N-(L-Arginino)succinate <=> L-Arginine. N-(L-Arginino)succinate <=> Fumarate + L-Arginine (R01086, EC 4.3.2.1). Catalysed by argininosuccinate lyase: argH (KBP54_05520).
6) L-Arginine <=> CO2 + Ammonia. Reaction R13308.

[Further reactions]
  Glycine <=> Ammonia. Glycine + Tetrahydrofolate + NAD+ <=> 5,10-Methylenetetrahydrofolate + Ammonia + CO2 + NADH + H+ (R01221, EC 1.4.1.27). Catalysed by glycine cleavage system P protein (glycine dehydrogenase): gcvP (KBP54_07630); dihydrolipoyl dehydrogenase: lpdA (KBP54_01110); glycine cleavage system T protein (aminomethyltransferase): gcvT (KBP54_07635); glycine cleavage system H protein: gcvH (KBP54_07640).
  2,5-Diamino-6-(5-phospho-D-ribosylamino)pyrimidin-4(3H)-one <=> 5-Amino-6-(5'-phosphoribosylamino)uracil. 2,5-Diamino-6-(5-phospho-D-ribosylamino)pyrimidin-4(3H)-one + H2O <=> 5-Amino-6-(5'-phosphoribosylamino)uracil + Ammonia (R03459, EC 3.5.4.26). Catalysed by diaminohydroxyphosphoribosylaminopyrimidine deaminase / 5-amino-6-(5-phosphoribosylamino)uracil reductase: ribD (KBP54_06165).
  5-Amino-6-(5'-phosphoribosylamino)uracil <=> 5-Amino-6-(5'-phospho-D-ribitylamino)uracil. 5-Amino-6-(5'-phospho-D-ribitylamino)uracil + NADP+ <=> 5-Amino-6-(5'-phosphoribosylamino)uracil + NADPH + H+ (R03458, EC 1.1.1.193). Catalysed by diaminohydroxyphosphoribosylaminopyrimidine deaminase / 5-amino-6-(5-phosphoribosylamino)uracil reductase: ribD.
  5-Amino-6-(1-D-ribitylamino)uracil + L-3,4-Dihydroxybutan-2-one 4-phosphate <=> 6,7-Dimethyl-8-(D-ribityl)lumazine. 5-Amino-6-(1-D-ribitylamino)uracil + L-3,4-Dihydroxybutan-2-one 4-phosphate <=> 6,7-Dimethyl-8-(D-ribityl)lumazine + 2 H2O + Orthophosphate (R04457, EC 2.5.1.78). Catalysed by 6,7-dimethyl-8-ribityllumazine synthase: ribH (KBP54_06150).
  Riboflavin <=> FMN. ATP + Riboflavin <=> ADP + FMN (R00549, EC 2.7.1.26). Catalysed by riboflavin kinase / FMN adenylyltransferase: KBP54_06850.
  FMN <=> FAD. ATP + FMN <=> Diphosphate + FAD (R00161, EC 2.7.7.2). Catalysed by riboflavin kinase / FMN adenylyltransferase: KBP54_06850.
  2-Methoxy-6-all-trans-polyprenyl-1,4-benzoquinol <=> 5-Methoxy-2-methyl-3-(all-trans-polyprenyl)benzene-1,4-diol. S-Adenosyl-L-methionine + 2-Methoxy-6-all-trans-polyprenyl-1,4-benzoquinol <=> S-Adenosyl-L-homocysteine + 5-Methoxy-2-methyl-3-(all-trans-polyprenyl)benzene-1,4-diol (R09737, EC 2.1.1.201). Catalysed by demethylmenaquinone methyltransferase / 2-methoxy-6-polyprenyl-1,4-benzoquinol methylase: KBP54_01660.
  D-Fructose 6-phosphate <=> D-Mannose 6-phosphate. D-Mannose 6-phosphate <=> D-Fructose 6-phosphate (R00772, EC 5.3.1.8). Catalysed by mannose-6-phosphate isomerase: manA (KBP54_02765).
  D-Mannose 6-phosphate <=> D-Mannose 1-phosphate (R01818, EC 5.4.2.8). Catalysed by phosphomannomutase: KBP54_02760, KBP54_08705.
  D-Mannose 1-phosphate <=> GDP-mannose. GTP + D-Mannose 1-phosphate <=> Diphosphate + GDP-mannose (R00885, EC 2.7.7.13). Catalysed by mannose-1-phosphate guanylyltransferase: KBP54_02740.
